Nitrogen metabolism in an organism or community that the file does not name
Subsystem of P1_B7 (Mvgnu/glyclact), a genome-scale metabolic model of an organism or community that the file does not name. It holds 17 reactions and 19 genes.
The model file names no subsystems; reactions are grouped by the subsystem or pathway that their identifiers have in BiGG, VMH, KEGG or MetaCyc, so a group may be only a fragment of its pathway.

reaction | equation | compartment | EC | gene rule | PMID
42A12BOOXpp: 4-(2-Aminoethyl)-1,2-benzenediol:oxygen oxidoreductase(deaminating)(flavin-containing) | Dopamine + H2O + O2 => 3,4-Dihydroxyphenylacetaldehyde + Hydrogen peroxide + Ammonium | periplasm | 1.4.3.21, 1.4.3.4, 1.4.9.2, 1.4.99.4 | - | -
ALLTN: Allantoinase | Allantoin + H2O => Allantoate + H+ | cytosol | 3.5.2.5 | - | -
CBMKr: Carbamate kinase | ATP + CO2 + Ammonium <=> ADP + Carbamoyl phosphate + 2 H+ | cytosol | 2.7.2.2 | OAECIDCC_02433 or OAECIDCC_03910 | -
H2CO3D: Carboxylic acid dissociation | CO2 + H2O <=> Carbonic acid | cytosol | - | OAECIDCC_04562 | -
NHFRBO: NADH:flavorubredoxin oxidoreductase | H+ + NADH + 2 Nitric oxide => H2O + Nitrous oxide + NAD+ | cytosol | 1.7.1.14 | OAECIDCC_02861 or (OAECIDCC_02860 and OAECIDCC_02861) | -
N2OR: Nitrous oxide reductase (nadh) | H+ + Nitrous oxide + NADH => H2O + Nitrogen + NAD+ | cytosol | 1.7.99.6 | OAECIDCC_01082 | -
NO3R1bpp: Nitrate reductase (Ubiquinol-8) | Nitrate [periplasm] + Ubiquinol-8 [cytosol] => H2O [periplasm] + Nitrite [periplasm] + Ubiquinone-8 [cytosol] | several | - | OAECIDCC_00956 and OAECIDCC_00957 and OAECIDCC_00958 and OAECIDCC_00959 and OAECIDCC_00960 | -
NTRIR3pp: Nitrite Reductase (Ubiquinole-8, periplasm) | 2 H+ [periplasm] + Nitrite [periplasm] + 3 Ubiquinol-8 [cytosol] => 2 H2O [periplasm] + Ammonium [periplasm] + 3 Ubiquinone-8 [cytosol] | several | - | (OAECIDCC_03399 and OAECIDCC_03401 and OAECIDCC_03402) or (OAECIDCC_03399 and OAECIDCC_03400 and OAECIDCC_03401 and OAECIDCC_03402) | -
NTRIR4pp: Nitrite Reductase (Menaquinole-8, periplasm) | 2 H+ [periplasm] + 3 Menaquinol 8 [cytosol] + Nitrite [periplasm] => 2 H2O [periplasm] + 3 Menaquinone 8 [cytosol] + Ammonium [periplasm] | several | - | (OAECIDCC_03399 and OAECIDCC_03401 and OAECIDCC_03402) or (OAECIDCC_03399 and OAECIDCC_03400 and OAECIDCC_03401 and OAECIDCC_03402) | -
NO3R2bpp: Nitrate reductase (Menaquinol-8) (periplasm) | Menaquinol 8 [cytosol] + Nitrate [periplasm] => H2O [periplasm] + Menaquinone 8 [cytosol] + Nitrite [periplasm] | several | 1.7.99.4 | (OAECIDCC_00956 and OAECIDCC_00959 and OAECIDCC_00960) or (OAECIDCC_00955 and OAECIDCC_00956 and OAECIDCC_00959 and OAECIDCC_00960) | -
NODOx: Nitric oxide dioxygenase | NADH + 2 Nitric oxide + 2 O2 => H+ + NAD+ + 2 Nitrate | cytosol | 1.14.12.17 | OAECIDCC_02267 | -
NODOy: Nitric oxide dioxygenase | NADPH + 2 Nitric oxide + 2 O2 => H+ + NADP+ + 2 Nitrate | cytosol | 1.14.12.17 | OAECIDCC_02267 | -
PEAMNOpp: Phenethylamine oxidase | H2O + O2 + Phenethylamine => Hydrogen peroxide + Ammonium + Phenylacetaldehyde | periplasm | 1.4.3.21, 1.4.3.22, 1.4.3.4, 1.4.3.6 | - | -
TYROXDApp: Tyramine:oxygen oxidoreductase(deaminating)(flavin-containing) (periplasm) | H2O + O2 + Tyramine => 4-Hydroxyphenylacetaldehyde + Hydrogen peroxide + Ammonium | periplasm | 1.4.3.21, 1.4.3.22, 1.4.3.4, 1.4.9.2, 1.4.99.4 | - | -
UGLYCH: Ureidoglycolate hydrolase | H2O + 2 H+ + (-)-Ureidoglycolate => CO2 + Glyoxylate + 2 Ammonium | cytosol | 3.5.1.116, 3.5.3.19 | - | -
UREASE: Urea carboxylase | ATP + Bicarbonate + Urea <=> ADP + Allophanate + H+ + Phosphate | cytosol | 6.3.4.6 | OAECIDCC_03848 | -
ALPHNH: Allophanate hydrolase | Allophanate + H2O + 3 H+ => 2 CO2 + 2 Ammonium | cytosol | 3.5.1.54 | OAECIDCC_03848 or OAECIDCC_03849 or (OAECIDCC_03848 and OAECIDCC_03849) | -